One subsystem of AGORA 1.03 Streptococcus parauberis KCTC 11537, a genome-scale metabolic model of Streptococcus parauberis KCTC 11537: 9 reactions and 11 genes.

1. 2-Hydroxybutyrate:NAD+ Oxidoreductase, EC 1.1.1.27
   2-Hydroxybutyrate + NAD+ ⇌ 2-Oxobutanoate + H+ + NADH  (cytosol)
   Genes: g.3766.peg.2248

2. 2-Oxobutanoate formate lyase, EC 2.3.1, 2.3.1.54
   2-Oxobutanoate + CoA → Formate + Propanoyl-CoA  (cytosol)
   Genes: g.3766.peg.367 or g.3766.peg.886 or g.3766.peg.1168

3. Phosphate acetyltransferase, EC 2.3.1.222, 2.3.1.8
   phosphate + Propanoyl-CoA → CoA + Propanoyl phosphate  (cytosol)
   Genes: g.3766.peg.2333

4. Propionate kinase, EC 2.7.2.15
   ADP + Propanoyl phosphate ⇌ ATP + propionate  (cytosol)
   Genes: g.3766.peg.1675

5. S 2 Methyl 3 oxopropanoyl CoA pyruvate carboxyltransferase
   (S)-methylmalonyl-CoA(5-) + pyruvate ⇌ Oxaloacetate + Propanoyl-CoA  (cytosol)
   Genes: g.3766.peg.1474

6. Malonyl CoA pyruvate carboxytransferase
   Malonyl-CoA + pyruvate ⇌ Acetyl-CoA + Oxaloacetate  (cytosol)
   Genes: g.3766.peg.1474

7. Acetoacetyl Coenzyme A:Acetate Coa-Transferase, EC 6.2.1.16
   acetoacetate + ATP + CoA → Acetoacetyl-CoA + AMP + Diphosphate  (cytosol)
   Genes: unknown gene and (g.3766.peg.1239 or g.3766.peg.563)

8. 2-methylcitrate dehydratase, EC 4.2.1.79
   2-methylcitrate(3-) → (Z)-but-2-ene-1,2,3-tricarboxylate + H2O  (cytosol)
   Genes: g.3766.peg.147

9. 3-Oxopropanoate:NADP+ oxidoreductase (decarboxylating, CoA-acetylating)
   CoA + 3-oxopropanoate + NADP+ ⇌ H+ + Malonyl-CoA + NADPH  (cytosol)
   Genes: g.3766.peg.2036

Genes: g.3766.peg.2248, g.3766.peg.1239, g.3766.peg.563, g.3766.peg.1474, g.3766.peg.147, g.3766.peg.2036, g.3766.peg.367, g.3766.peg.886, g.3766.peg.1168, g.3766.peg.1675, g.3766.peg.2333

Subsystem: Propanoate metabolism